AGORA2 Mycobacterium abscessus 6G 0125 R: Phenylalanine metabolism
Organism: Mycobacterium abscessus 6G 0125 R
23 reactions and 28 genes.
Reactions are grouped by the subsystem they have in other AGORA2 strains.

1. 3-hydroxycinnamate hydroxylase (3HCINNMH), EC 1.14.13.-
   3-hydroxycinnamic acid + H+ + NADH + O2 → 2,3-dihydroxicinnamic acid + H2O + NAD+  (cytoplasm)
   Genes: HJ83_RS16770

2. 2,3-dihydroxycinnamate 1,2-dioxygenase (DHCINDO), EC 1.13.11.16
   2,3-dihydroxicinnamic acid + O2 → H+ + 2-hydroxy-6-ketononatrienedioate  (cytoplasm)
   Genes: HJ83_RS07810

3. 3-(3-hydroxy-phenyl)propionate hydroxylase (3HPPPNH), EC 1.14.13.-
   3-(3-hydroxy-phenyl)propionate + H+ + NADH + O2 → 3-(2,3-Dihydroxyphenyl)propanoate + H2O + NAD+  (cytoplasm)
   Genes: HJ83_RS16770

4. 2,3-dihydroxypheylpropionate 1,2-dioxygenase (HPPPNDO), EC 1.13.11.16
   3-(2,3-Dihydroxyphenyl)propanoate + O2 → H+ + 2-Hydroxy-6-oxonona-2,4-diene-1,9-dioate  (cytoplasm)
   Genes: HJ83_RS07810

5. 3-deoxy-D-arabino-heptulosonate 7-phosphate synthetase (DDPA), EC 4.1.2.15
   D-Erythrose 4-phosphate + H2O + Phosphoenolpyruvate → 2-Dehydro-3-deoxy-D-arabino-heptonate 7-phosphate + phosphate  (cytoplasm)
   Genes: unknown gene and HJ83_RS19595 and unknown gene

6. 3-dehydroquinate synthase (DHQS), EC 4.2.3.4
   2-Dehydro-3-deoxy-D-arabino-heptonate 7-phosphate → 3-Dehydroquinate + phosphate  (cytoplasm)
   Genes: HJ83_RS15450

7. 3-dehydroquinate dehydratase, irreversible (DHQTi), EC 4.2.1.10
   3-Dehydroquinate → 3-Dehydroshikimate + H2O  (cytoplasm)
   Genes: HJ83_RS15455

8. shikimate dehydrogenase (SHK3Dr), EC 1.1.1.25
   3-Dehydroshikimate + H+ + NADPH ⇌ NADP+ + Shikimate  (cytoplasm)
   Genes: HJ83_RS15415

9. shikimate kinase (SHKK), EC 2.7.1.71
   ATP + Shikimate → ADP + H+ + Shikimate 5-phosphate  (cytoplasm)
   Genes: 1001740.3.1905_1.peg

10. 3-phosphoshikimate 1-carboxyvinyltransferase (PSCVT), EC 2.5.1.19
   Phosphoenolpyruvate + Shikimate 5-phosphate ⇌ 5-O-(1-Carboxyvinyl)-3-phosphoshikimate + phosphate  (cytoplasm)
   Genes: 1001740.3.2631.peg

11. chorismate synthase (CHORS), EC 4.2.3.5
   5-O-(1-Carboxyvinyl)-3-phosphoshikimate → chorismate + phosphate  (cytoplasm)
   Genes: 1001740.3.1906_9.peg

12. chorismate mutase (CHORM), EC 5.4.99.5
   chorismate → Prephenate  (cytoplasm)
   Genes: 1001740.3.29_10.peg

13. L-arogenate:2-oxoglutarate aminotransferase (LARGNAT), EC 2.6.1.57
   L-Arogenate + Oxaloacetate ⇌ L-aspartate + Prephenate  (cytoplasm)
   Genes: 1001740.3.1224_17.peg or 1001740.3.1729_20.peg or 1001740.3.2467_21.peg or 1001740.3.2667_21.peg or 1001740.3.3391_21.peg or 1001740.3.4266_21.peg or 1001740.3.4289_17.peg or 1001740.3.4895_21.peg or 1001740.3.4928_21.peg

14. prephenate dehydratase (PPNDH), EC 4.2.1.51
   H+ + Prephenate → CO2 + H2O + keto-phenylpyruvate  (cytoplasm)
   Genes: 1001740.3.4201_13.peg

15. Phenylalanine Transaminase (PHETA1), EC 2.6.1.1, 2.6.1.42, 2.6.1.5, 2.6.1.57, 2.6.1.58, 2.6.1.9
   2-Oxoglutarate + L-phenylalanine ⇌ L-glutamate + keto-phenylpyruvate  (cytoplasm)
   Genes: 1001740.3.1224_17.peg or 1001740.3.1729_20.peg or 1001740.3.2467_21.peg or 1001740.3.2667_21.peg or 1001740.3.3391_21.peg or 1001740.3.4266_21.peg or 1001740.3.4289_17.peg or 1001740.3.4895_21.peg or 1001740.3.4928_21.peg

16. Phenylpyruvate:Oxygen Oxidoreductase (Hydroxylating, Decarboxylating) (PPOR), EC 1.13.11.27
   O2 + keto-phenylpyruvate → 2-Hydroxyphenylacetate + CO2  (cytoplasm)
   Genes: HJ83_RS00650

17. 2,3-dihydroxycinnamate dehydrogenase (DHCIND), EC 1.3.1.87
   cis-3-(3-carboxyethenyl)-3,5-cyclohexadiene-1,2-diol + NAD+ → 2,3-dihydroxicinnamic acid + H+ + NADH  (cytoplasm)
   Genes: HJ83_RS07840

18. Melilotate 3-monooxygenase (MELTOX), EC 1.14.13.4
   H+ + Melilotate + NADH + O2 → 3-(2,3-Dihydroxyphenyl)propanoate + H2O + NAD+  (cytoplasm)
   Genes: HJ83_RS16770

19. 2-oxopent-4-enoate hydratase (OP4ENH), EC 4.2.1.80
   H2O + 2-Oxopent-4-enoate → 4-Hydroxy-2-oxopentanoate  (cytoplasm)
   Genes: HJ83_RS07805 or HJ83_RS01925

20. 4-hydroxy-2-oxopentanoate aldolase (HOPNTAL), EC 4.1.3.39
   4-Hydroxy-2-oxopentanoate → Acetaldehyde + Pyruvate  (cytoplasm)
   Genes: HJ83_RS01915 or HJ83_RS07795

21. Phenylacetate Coenzyme A Ligase (PACCOAL), EC 6.2.1.30
   ATP + CoA + phenylacetate → AMP + phenylacetyl-CoA(4-) + Diphosphate  (cytoplasm)
   Genes: HJ83_RS00560

22. Phenylpropanoate Dioxygenase (PPPNDO), EC 1.14.12.19
   H+ + NADH + O2 + Phenylpropanoate → cis-3-(3-carboxyethyl)-3,5-cyclohexadiene-1,2-diol + NAD+  (cytoplasm)
   Genes: unknown gene and HJ83_RS07825

23. 2,3-dihydroxyphenylpropionate dehydrogenase (DHPPD), EC 1.3.1.87
   cis-3-(3-carboxyethyl)-3,5-cyclohexadiene-1,2-diol + NAD+ → 3-(2,3-Dihydroxyphenyl)propanoate + H+ + NADH  (cytoplasm)
   Genes: HJ83_RS07840